ATP-driven transport in an organism or community that the file does not name
Subsystem of SRR9206214.asm1 (Gibbons-Lab/2021_microbiome_course_data), a genome-scale metabolic model of an organism or community that the file does not name. It holds 11 reactions and 10 genes.
The model file names no subsystems; reactions are grouped by the subsystem or pathway that their identifiers have in BiGG, VMH, KEGG or MetaCyc, so a group may be only a fragment of its pathway.

1. L-arginine transport via ABC system, EC 3.6.3.21
   L-Arginine [extracellular space] + ATP [cytosol] + H2O [cytosol] → ADP [cytosol] + L-Arginine [cytosol] + H+ [cytosol] + Phosphate [cytosol]
   Genes: k141_13_51 or k141_26_156 or k141_46_171 or k141_46_335 or k141_62_233

2. L-asparagine transport via ABC system
   L-Asparagine [extracellular space] + ATP [cytosol] + H2O [cytosol] → ADP [cytosol] + L-Asparagine [cytosol] + H+ [cytosol] + Phosphate [cytosol]
   Genes: k141_26_156 or k141_46_335 or k141_62_233

3. Glycine transport via ABC system
   ATP [cytosol] + Glycine [extracellular space] + H2O [cytosol] → ADP [cytosol] + Glycine [cytosol] + H+ [cytosol] + Phosphate [cytosol]
   Genes: k141_26_156 or k141_46_335 or k141_62_233

4. L-lysine transport via ABC system, EC 3.6.3.21
   ATP [cytosol] + H2O [cytosol] + L-Lysine [extracellular space] → ADP [cytosol] + H+ [cytosol] + L-Lysine [cytosol] + Phosphate [cytosol]
   Genes: k141_26_156 or k141_46_335 or k141_62_233

5. NAabc
   ATP [cytosol] + H2O [cytosol] + Sodium [extracellular space] → ADP [cytosol] + H+ [cytosol] + Sodium [cytosol] + Phosphate [cytosol]
   Genes: k141_46_389 or k141_47_38

6. NO3abc
   ATP [cytosol] + H2O [cytosol] + Nitrate [extracellular space] → ADP [cytosol] + H+ [cytosol] + Nitrate [cytosol] + Phosphate [cytosol]
   Genes: k141_29_5 or (k141_29_3 and k141_29_5)

7. PHEabc
   ATP [cytosol] + H2O [cytosol] + L-Phenylalanine [extracellular space] → ADP [cytosol] + H+ [cytosol] + L-Phenylalanine [cytosol] + Phosphate [cytosol]
   Genes: k141_26_156 or k141_46_335 or k141_62_233

8. L-serine transport via ABC system
   ATP [cytosol] + H2O [cytosol] + L-Serine [extracellular space] → ADP [cytosol] + H+ [cytosol] + Phosphate [cytosol] + L-Serine [cytosol]
   Genes: k141_26_156 or k141_46_335 or k141_62_233

9. L-threonine transport via ABC system
   ATP [cytosol] + H2O [cytosol] + L-Threonine [extracellular space] → ADP [cytosol] + H+ [cytosol] + Phosphate [cytosol] + L-Threonine [cytosol]
   Genes: k141_26_156 or k141_26_158 or k141_46_335 or k141_62_233

10. TRPabc
   ATP [cytosol] + H2O [cytosol] + L-Tryptophan [extracellular space] → ADP [cytosol] + H+ [cytosol] + Phosphate [cytosol] + L-Tryptophan [cytosol]
   Genes: k141_26_156 or k141_46_335 or k141_62_233

11. TYRabc
   ATP [cytosol] + H2O [cytosol] + L-Tyrosine [extracellular space] → ADP [cytosol] + H+ [cytosol] + Phosphate [cytosol] + L-Tyrosine [cytosol]
   Genes: k141_26_156 or k141_46_335 or k141_62_233

Genes: k141_13_51, k141_26_156, k141_46_171, k141_46_335, k141_62_233, k141_46_389, k141_47_38, k141_29_5, k141_29_3, k141_26_158